Bile acid recycling in Homo sapiens
Subsystem of blankName (QuantitativeBiology/ai-hackathon-humangem), a genome-scale metabolic model of Homo sapiens. It holds 33 reactions and 16 genes.

1. MAR01847, EC 3.1.6.2
   H2O + sulfoglycolithocholate => glycolithocholate + H+ + sulfate  (cytosol)
   Genes: STS
   Evidence: PMID 1606923, 10049998

2. Cholate:CoA ligase (AMP-forming), EC 6.2.1.7
   ATP + cholate + CoA => AMP + choloyl-CoA + PPi  (endoplasmic reticulum)
   Genes: SLC27A5 or SLC27A2
   Evidence: PMID 10749848, 10884298, 438652

3. MAR01875
   cholate [extracellular] + GSH [cytosol] + HCO3- [cytosol] <=> cholate [cytosol] + GSH [extracellular] + HCO3- [extracellular]
   Genes: SLC7A9 or SLCO1A2 or SLCO1B3
   Evidence: PMID 11076394, 11076396, 14579113

4. MAR01880
   cholate [extracellular] + glutathionyl-leukotriene C4 [cytosol] + HCO3- [cytosol] <=> cholate [cytosol] + glutathionyl-leukotriene C4 [extracellular] + HCO3- [extracellular]
   Genes: SLC7A9 or SLCO1A2 or SLCO1B3
   Evidence: PMID 11076394, 11076396, 14579113

5. MAR01881
   cholate [extracellular] + HCO3- [cytosol] + S-glutathionyl-2-4-dinitrobenzene [cytosol] <=> cholate [cytosol] + HCO3- [extracellular] + S-glutathionyl-2-4-dinitrobenzene [extracellular]
   Genes: SLC7A9 or SLCO1A2 or SLCO1B3
   Evidence: PMID 11076394, 11076396, 14579113

6. MAR01882
   cholate [extracellular] + HCO3- [cytosol] + S-glutathionyl-ethacrynic acid [cytosol] <=> cholate [cytosol] + HCO3- [extracellular] + S-glutathionyl-ethacrynic acid [extracellular]
   Genes: SLC7A9 or SLCO1A2 or SLCO1B3
   Evidence: PMID 11076394, 11076396, 14579113

7. MAR01876
   glycocholate [extracellular] + GSH [cytosol] + HCO3- [cytosol] <=> glycocholate [cytosol] + GSH [extracellular] + HCO3- [extracellular]
   Genes: SLC7A9 or SLCO1A2 or SLCO1B3
   Evidence: PMID 11076394, 11076396, 14579113

8. MAR01868
   ATP [cytosol] + glycocholate [cytosol] + H2O [cytosol] => ADP [cytosol] + glycocholate [extracellular] + H+ [cytosol] + Pi [cytosol]
   Genes: ABCB11 or ABCC3 or ABCC4 or SLC51A or SLC51B or ABCC11
   Evidence: PMID 12663868, 17404808, 11076396

9. MAR01862
   glycocholate [extracellular] + Na+ [extracellular] => glycocholate [cytosol] + Na+ [cytosol]
   Genes: SLC10A1 or SLC10A2
   Evidence: PMID 15297262

10. MAR01883
   glutathionyl-leukotriene C4 [cytosol] + glycocholate [extracellular] + HCO3- [cytosol] <=> glutathionyl-leukotriene C4 [extracellular] + glycocholate [cytosol] + HCO3- [extracellular]
   Genes: SLC7A9 or SLCO1A2 or SLCO1B3
   Evidence: PMID 11076394, 11076396, 14579113

11. MAR01886
   chenodiol [extracellular] + glutathionyl-leukotriene C4 [cytosol] + HCO3- [cytosol] <=> chenodiol [cytosol] + glutathionyl-leukotriene C4 [extracellular] + HCO3- [extracellular]
   Genes: SLC7A9 or SLCO1A2 or SLCO1B3
   Evidence: PMID 11076394, 11076396, 14579113

12. MAR01853
   ATP [cytosol] + chenodiol [cytosol] + H2O [cytosol] => ADP [cytosol] + chenodiol [extracellular] + H+ [cytosol] + Pi [cytosol]
   Genes: ABCC2 or ABCC1
   Evidence: PMID 14716480, 15209530, 15297262

13. MAR01864
   chenodiol [extracellular] + 2 Na+ [extracellular] => chenodiol [cytosol] + 2 Na+ [cytosol]
   Genes: SLC10A1 or SLC10A2
   Evidence: PMID 11076396, 11819755, 17404808, 6384004

14. MAR01887
   chenodiol [extracellular] + HCO3- [cytosol] + S-glutathionyl-2-4-dinitrobenzene [cytosol] <=> chenodiol [cytosol] + HCO3- [extracellular] + S-glutathionyl-2-4-dinitrobenzene [extracellular]
   Genes: SLC7A9 or SLCO1A2 or SLCO1B3
   Evidence: PMID 11076394, 11076396, 14579113

15. MAR01888
   chenodiol [extracellular] + HCO3- [cytosol] + S-glutathionyl-ethacrynic acid [cytosol] <=> chenodiol [cytosol] + HCO3- [extracellular] + S-glutathionyl-ethacrynic acid [extracellular]
   Genes: SLC7A9 or SLCO1A2 or SLCO1B3
   Evidence: PMID 11076394, 11076396, 14579113

16. MAR01877
   GSH [cytosol] + HCO3- [cytosol] + taurocholate [extracellular] <=> GSH [extracellular] + HCO3- [extracellular] + taurocholate [cytosol]
   Genes: SLC7A9 or SLCO1A2 or SLCO1B3
   Evidence: PMID 11076394, 11076396, 14579113

17. MAR01879
   GSH [cytosol] + HCO3- [cytosol] + taurochenodeoxycholate [extracellular] <=> GSH [extracellular] + HCO3- [extracellular] + taurochenodeoxycholate [cytosol]
   Genes: SLC7A9 or SLCO1A2 or SLCO1B3
   Evidence: PMID 11076394, 11076396, 14579113

18. MAR01884
   glycocholate [extracellular] + HCO3- [cytosol] + S-glutathionyl-2-4-dinitrobenzene [cytosol] <=> glycocholate [cytosol] + HCO3- [extracellular] + S-glutathionyl-2-4-dinitrobenzene [extracellular]
   Genes: SLC7A9 or SLCO1A2 or SLCO1B3
   Evidence: PMID 11076394, 11076396, 14579113

19. MAR01885
   glycocholate [extracellular] + HCO3- [cytosol] + S-glutathionyl-ethacrynic acid [cytosol] <=> glycocholate [cytosol] + HCO3- [extracellular] + S-glutathionyl-ethacrynic acid [extracellular]
   Genes: SLC7A9 or SLCO1A2 or SLCO1B3
   Evidence: PMID 11076394, 11076396, 14579113

20. MAR01889
   glutathionyl-leukotriene C4 [cytosol] + HCO3- [cytosol] + taurocholate [extracellular] <=> glutathionyl-leukotriene C4 [extracellular] + HCO3- [extracellular] + taurocholate [cytosol]
   Genes: SLC7A9 or SLCO1A2 or SLCO1B3
   Evidence: PMID 11076394, 11076396, 14579113

21. MAR01892
   glutathionyl-leukotriene C4 [cytosol] + HCO3- [cytosol] + taurochenodeoxycholate [extracellular] <=> glutathionyl-leukotriene C4 [extracellular] + HCO3- [extracellular] + taurochenodeoxycholate [cytosol]
   Genes: SLC7A9 or SLCO1A2 or SLCO1B3
   Evidence: PMID 11076394, 11076396, 14579113

22. MAR01890
   HCO3- [cytosol] + S-glutathionyl-2-4-dinitrobenzene [cytosol] + taurocholate [extracellular] <=> HCO3- [extracellular] + S-glutathionyl-2-4-dinitrobenzene [extracellular] + taurocholate [cytosol]
   Genes: SLC7A9 or SLCO1A2 or SLCO1B3
   Evidence: PMID 11076394, 11076396, 14579113

23. MAR01891
   HCO3- [cytosol] + S-glutathionyl-ethacrynic acid [cytosol] + taurocholate [extracellular] <=> HCO3- [extracellular] + S-glutathionyl-ethacrynic acid [extracellular] + taurocholate [cytosol]
   Genes: SLC7A9 or SLCO1A2 or SLCO1B3
   Evidence: PMID 11076394, 11076396, 14579113

24. MAR01893
   HCO3- [cytosol] + S-glutathionyl-2-4-dinitrobenzene [cytosol] + taurochenodeoxycholate [extracellular] <=> HCO3- [extracellular] + S-glutathionyl-2-4-dinitrobenzene [extracellular] + taurochenodeoxycholate [cytosol]
   Genes: SLC7A9 or SLCO1A2 or SLCO1B3
   Evidence: PMID 11076394, 11076396, 14579113

25. MAR01894
   HCO3- [cytosol] + S-glutathionyl-ethacrynic acid [cytosol] + taurochenodeoxycholate [extracellular] <=> HCO3- [extracellular] + S-glutathionyl-ethacrynic acid [extracellular] + taurochenodeoxycholate [cytosol]
   Genes: SLC7A9 or SLCO1A2 or SLCO1B3
   Evidence: PMID 11076394, 11076396, 14579113

26. MAR01872
   ATP [cytosol] + H2O [cytosol] + taurochenodeoxycholate [cytosol] => ADP [cytosol] + H+ [cytosol] + Pi [cytosol] + taurochenodeoxycholate [extracellular]
   Genes: ABCB11 or ABCC1 or ABCC3 or ABCC4 or SLC51A or SLC51B
   Evidence: PMID 12663868, 17404808, 11076396

27. MAR01866
   2 Na+ [extracellular] + taurochenodeoxycholate [extracellular] => 2 Na+ [cytosol] + taurochenodeoxycholate [cytosol]
   Genes: SLC10A1 or SLC10A2
   Evidence: PMID 11076396, 11819755, 17404808, 6384004

28. MAR01870
   ATP [cytosol] + H2O [cytosol] + taurocholate [cytosol] => ADP [cytosol] + H+ [cytosol] + Pi [cytosol] + taurocholate [extracellular]
   Genes: ABCB11 or ABCC3 or ABCC4 or SLC51A or SLC51B or ABCC11
   Evidence: PMID 12663868, 17404808, 11076396

29. MAR01865
   2 Na+ [extracellular] + taurocholate [extracellular] => 2 Na+ [cytosol] + taurocholate [cytosol]
   Genes: SLC10A1 or SLC10A2
   Evidence: PMID 11076396, 11819755, 17404808, 6384004

30. MAR01863
   glycocholate [extracellular] + 2 Na+ [extracellular] => glycocholate [cytosol] + 2 Na+ [cytosol]
   Genes: SLC10A1 or SLC10A2
   Evidence: PMID 11076396, 11819755, 17404808, 6384004

31. MAR01896
   ATP [cytosol] + bilirubin-bisglucuronoside [cytosol] + H2O [cytosol] => ADP [cytosol] + bilirubin-bisglucuronoside [extracellular] + H+ [cytosol] + Pi [cytosol]
   Genes: ABCC2 or ABCC1 or ABCC3
   Evidence: PMID 16983557, 16847695

32. MAR01867
   glycochenodeoxycholate [extracellular] + 2 Na+ [extracellular] => glycochenodeoxycholate [cytosol] + 2 Na+ [cytosol]
   Genes: SLC10A1 or SLC10A2
   Evidence: PMID 11076396, 11819755, 17404808, 6384004

33. MAR01874
   ATP [cytosol] + glycochenodeoxycholate [cytosol] + H2O [cytosol] => ADP [cytosol] + glycochenodeoxycholate [extracellular] + H+ [cytosol] + Pi [cytosol]
   Genes: ABCB11 or ABCC3 or ABCC4 or SLC51A or SLC51B
   Evidence: PMID 12663868, 17404808, 11076396